One subsystem of Serratia_liquefaciens_S45_bc45_testmultiplegenomes (TheMEMOLab/SalmonMicrobialGenomeAtlas_SMGA), a genome-scale metabolic model of Serratia liquefaciens: 151 reactions and 109 genes.

1. Demand for ATP, Cytosolic
   ATP + Water => ADP + proton + hydrogenphosphate  (cytosol)

2. DNA replication
   => DNA replication  (cytosol)
   Genes: Serratia_liquefaciens_S45_bc45__testmultiplegenomes.RAST.CDS.1008 or ((Serratia_liquefaciens_S45_bc45__testmultiplegenomes.RAST.CDS.3611 or Serratia_liquefaciens_S45_bc45__testmultiplegenomes.RAST.CDS.3610) and Serratia_liquefaciens_S45_bc45__testmultiplegenomes.RAST.CDS.3037 and Serratia_liquefaciens_S45_bc45__testmultiplegenomes.RAST.CDS.1879 and Serratia_liquefaciens_S45_bc45__testmultiplegenomes.RAST.CDS.2418 and Serratia_liquefaciens_S45_bc45__testmultiplegenomes.RAST.CDS.764 and Serratia_liquefaciens_S45_bc45__testmultiplegenomes.RAST.CDS.1878 and Serratia_liquefaciens_S45_bc45__testmultiplegenomes.RAST.CDS.1876 and Serratia_liquefaciens_S45_bc45__testmultiplegenomes.RAST.CDS.4366 and (Serratia_liquefaciens_S45_bc45__testmultiplegenomes.RAST.CDS.5261 or Serratia_liquefaciens_S45_bc45__testmultiplegenomes.RAST.CDS.5262) and Serratia_liquefaciens_S45_bc45__testmultiplegenomes.RAST.CDS.642 and Serratia_liquefaciens_S45_bc45__testmultiplegenomes.RAST.CDS.2066) or (Serratia_liquefaciens_S45_bc45__testmultiplegenomes.RAST.CDS.3751 or Serratia_liquefaciens_S45_bc45__testmultiplegenomes.RAST.CDS.3715 or Serratia_liquefaciens_S45_bc45__testmultiplegenomes.RAST.CDS.5223) or (Serratia_liquefaciens_S45_bc45__testmultiplegenomes.RAST.CDS.1176 or Serratia_liquefaciens_S45_bc45__testmultiplegenomes.RAST.CDS.1175) or Serratia_liquefaciens_S45_bc45__testmultiplegenomes.RAST.CDS.1279 or Serratia_liquefaciens_S45_bc45__testmultiplegenomes.RAST.CDS.1408 or Serratia_liquefaciens_S45_bc45__testmultiplegenomes.RAST.CDS.2622

3. Protein biosynthesis
   => Protein biosynthesis  (cytosol)
   Genes: (Serratia_liquefaciens_S45_bc45__testmultiplegenomes.RAST.CDS.2311 and Serratia_liquefaciens_S45_bc45__testmultiplegenomes.RAST.CDS.1540 and Serratia_liquefaciens_S45_bc45__testmultiplegenomes.RAST.CDS.1509 and Serratia_liquefaciens_S45_bc45__testmultiplegenomes.RAST.CDS.2309 and Serratia_liquefaciens_S45_bc45__testmultiplegenomes.RAST.CDS.4870 and Serratia_liquefaciens_S45_bc45__testmultiplegenomes.RAST.CDS.4960 and Serratia_liquefaciens_S45_bc45__testmultiplegenomes.RAST.CDS.5494 and (Serratia_liquefaciens_S45_bc45__testmultiplegenomes.RAST.CDS.2256 or Serratia_liquefaciens_S45_bc45__testmultiplegenomes.RAST.CDS.413) and Serratia_liquefaciens_S45_bc45__testmultiplegenomes.RAST.CDS.2310 and Serratia_liquefaciens_S45_bc45__testmultiplegenomes.RAST.CDS.2324 and Serratia_liquefaciens_S45_bc45__testmultiplegenomes.RAST.CDS.1631 and Serratia_liquefaciens_S45_bc45__testmultiplegenomes.RAST.CDS.4214 and Serratia_liquefaciens_S45_bc45__testmultiplegenomes.RAST.CDS.1510 and Serratia_liquefaciens_S45_bc45__testmultiplegenomes.RAST.CDS.2325 and Serratia_liquefaciens_S45_bc45__testmultiplegenomes.RAST.CDS.2623 and Serratia_liquefaciens_S45_bc45__testmultiplegenomes.RAST.CDS.2512 and Serratia_liquefaciens_S45_bc45__testmultiplegenomes.RAST.CDS.728 and Serratia_liquefaciens_S45_bc45__testmultiplegenomes.RAST.CDS.2322 and Serratia_liquefaciens_S45_bc45__testmultiplegenomes.RAST.CDS.2327 and Serratia_liquefaciens_S45_bc45__testmultiplegenomes.RAST.CDS.1632 and Serratia_liquefaciens_S45_bc45__testmultiplegenomes.RAST.CDS.640 and Serratia_liquefaciens_S45_bc45__testmultiplegenomes.RAST.CDS.2316 and Serratia_liquefaciens_S45_bc45__testmultiplegenomes.RAST.CDS.1853 and Serratia_liquefaciens_S45_bc45__testmultiplegenomes.RAST.CDS.1854 and Serratia_liquefaciens_S45_bc45__testmultiplegenomes.RAST.CDS.2330 and Serratia_liquefaciens_S45_bc45__testmultiplegenomes.RAST.CDS.1409 and Serratia_liquefaciens_S45_bc45__testmultiplegenomes.RAST.CDS.2331 and Serratia_liquefaciens_S45_bc45__testmultiplegenomes.RAST.CDS.2301 and Serratia_liquefaciens_S45_bc45__testmultiplegenomes.RAST.CDS.2912 and Serratia_liquefaciens_S45_bc45__testmultiplegenomes.RAST.CDS.1059 and Serratia_liquefaciens_S45_bc45__testmultiplegenomes.RAST.CDS.2319 and Serratia_liquefaciens_S45_bc45__testmultiplegenomes.RAST.CDS.1047 and Serratia_liquefaciens_S45_bc45__testmultiplegenomes.RAST.CDS.3204 and Serratia_liquefaciens_S45_bc45__testmultiplegenomes.RAST.CDS.4964 and Serratia_liquefaciens_S45_bc45__testmultiplegenomes.RAST.CDS.2326 and Serratia_liquefaciens_S45_bc45__testmultiplegenomes.RAST.CDS.2313 and Serratia_liquefaciens_S45_bc45__testmultiplegenomes.RAST.CDS.3021 and Serratia_liquefaciens_S45_bc45__testmultiplegenomes.RAST.CDS.2009 and Serratia_liquefaciens_S45_bc45__testmultiplegenomes.RAST.CDS.2308 and Serratia_liquefaciens_S45_bc45__testmultiplegenomes.RAST.CDS.4961 and Serratia_liquefaciens_S45_bc45__testmultiplegenomes.RAST.CDS.1880 and Serratia_liquefaciens_S45_bc45__testmultiplegenomes.RAST.CDS.4959 and Serratia_liquefaciens_S45_bc45__testmultiplegenomes.RAST.CDS.4962 and Serratia_liquefaciens_S45_bc45__testmultiplegenomes.RAST.CDS.2307 and Serratia_liquefaciens_S45_bc45__testmultiplegenomes.RAST.CDS.2312 and Serratia_liquefaciens_S45_bc45__testmultiplegenomes.RAST.CDS.2320 and Serratia_liquefaciens_S45_bc45__testmultiplegenomes.RAST.CDS.1490 and Serratia_liquefaciens_S45_bc45__testmultiplegenomes.RAST.CDS.2321 and Serratia_liquefaciens_S45_bc45__testmultiplegenomes.RAST.CDS.2315 and Serratia_liquefaciens_S45_bc45__testmultiplegenomes.RAST.CDS.1216 and Serratia_liquefaciens_S45_bc45__testmultiplegenomes.RAST.CDS.2334 and Serratia_liquefaciens_S45_bc45__testmultiplegenomes.RAST.CDS.2511 and Serratia_liquefaciens_S45_bc45__testmultiplegenomes.RAST.CDS.2314 and Serratia_liquefaciens_S45_bc45__testmultiplegenomes.RAST.CDS.1543 and Serratia_liquefaciens_S45_bc45__testmultiplegenomes.RAST.CDS.2332 and Serratia_liquefaciens_S45_bc45__testmultiplegenomes.RAST.CDS.2317 and Serratia_liquefaciens_S45_bc45__testmultiplegenomes.RAST.CDS.2318 and Serratia_liquefaciens_S45_bc45__testmultiplegenomes.RAST.CDS.1541 and Serratia_liquefaciens_S45_bc45__testmultiplegenomes.RAST.CDS.1212 and Serratia_liquefaciens_S45_bc45__testmultiplegenomes.RAST.CDS.2323 and Serratia_liquefaciens_S45_bc45__testmultiplegenomes.RAST.CDS.85 and Serratia_liquefaciens_S45_bc45__testmultiplegenomes.RAST.CDS.5275 and Serratia_liquefaciens_S45_bc45__testmultiplegenomes.RAST.CDS.214 and Serratia_liquefaciens_S45_bc45__testmultiplegenomes.RAST.CDS.2302 and (Serratia_liquefaciens_S45_bc45__testmultiplegenomes.RAST.CDS.2067 or Serratia_liquefaciens_S45_bc45__testmultiplegenomes.RAST.CDS.776) and Serratia_liquefaciens_S45_bc45__testmultiplegenomes.RAST.CDS.1050 and Serratia_liquefaciens_S45_bc45__testmultiplegenomes.RAST.CDS.3437 and (Serratia_liquefaciens_S45_bc45__testmultiplegenomes.RAST.CDS.777 or Serratia_liquefaciens_S45_bc45__testmultiplegenomes.RAST.CDS.2329) and Serratia_liquefaciens_S45_bc45__testmultiplegenomes.RAST.CDS.4226 and Serratia_liquefaciens_S45_bc45__testmultiplegenomes.RAST.CDS.2343 and Serratia_liquefaciens_S45_bc45__testmultiplegenomes.RAST.CDS.2010) or Serratia_liquefaciens_S45_bc45__testmultiplegenomes.RAST.CDS.3047 or Serratia_liquefaciens_S45_bc45__testmultiplegenomes.RAST.CDS.3636 or Serratia_liquefaciens_S45_bc45__testmultiplegenomes.RAST.CDS.1633 or Serratia_liquefaciens_S45_bc45__testmultiplegenomes.RAST.CDS.1630

4. RNA transcription
   => RNA transcription  (cytosol)
   Genes: (Serratia_liquefaciens_S45_bc45__testmultiplegenomes.RAST.CDS.1629 or Serratia_liquefaciens_S45_bc45__testmultiplegenomes.RAST.CDS.1628) and Serratia_liquefaciens_S45_bc45__testmultiplegenomes.RAST.CDS.3145 and Serratia_liquefaciens_S45_bc45__testmultiplegenomes.RAST.CDS.2333 and Serratia_liquefaciens_S45_bc45__testmultiplegenomes.RAST.CDS.3492 and (Serratia_liquefaciens_S45_bc45__testmultiplegenomes.RAST.CDS.2620 or Serratia_liquefaciens_S45_bc45__testmultiplegenomes.RAST.CDS.2619) and Serratia_liquefaciens_S45_bc45__testmultiplegenomes.RAST.CDS.1881 and Serratia_liquefaciens_S45_bc45__testmultiplegenomes.RAST.CDS.1494 and (Serratia_liquefaciens_S45_bc45__testmultiplegenomes.RAST.CDS.1629 or Serratia_liquefaciens_S45_bc45__testmultiplegenomes.RAST.CDS.1628)

Boundary reactions, cytosol, leaves the system: 5-deoxyribose; 5-Methylthio-D-ribose; Hydroquinone; KDO(2)-lipid IV(A) with laurate.

Boundary reactions, cytosol, both ways: 4,5-dihydroxy-2,3-pentanedione; Produced biomass.

Boundary reactions, extracellular space, both ways: 1,5-Diaminopentane; 4-hydroxybenzoate; L-cysteate(1-); Acetate; Acetaldehyde; N-acetyl-D-glucosamine; Adenine; Adenosylcobalamin; 2-Oxoglutarate; D-alanine; L-alanine; D-Alanyl-D-alanine; Allantoin; L-arabinose; Arbutin; L-arginine; L-asparagine; L-aspartate; (R)-3-hydroxybutyrate; Biotin; butanesulfonate; benzoate; Benzamide; calcium(2+); Cob(I)alamin; Cadmium; cellobiose; L-cysteinylglycine; Choline; Citrate; Chloride; Carbon dioxide; Co2+; cytosine; Cu2+; Cyanate; Deoxycytidine; ethanesulfonate; Ethanol; Fe2+; Fe3+; Ferrichrome; Formate; D-Fructose; L-fucose; Fumarate; D-Galactose; D-Galactonate; galactitol; D-Galacturonate; D-Glucosamine; glycolaldehyde; D-glucose; D-gluconate; D-glucuronate; L-glutamine; L-glutamate; Glycine; glycine betaine; Glycerol; Glycerol 3-phosphate; Gly-Cys; Reduced glutathione; proton; Water; Hexadecanoate (n-C16:0); hexanesulfonate; Hg2+; L-histidine; Hypoxanthine; L-isoleucine; myo-inositol; Isethionic acid; potassium; D-lactate; L-lactate; Lactose; L-leucine; L-lysine; D-Malate; L-malate; Maltose; Maltohexaose; maltotriose; D-Mannose; mannotriose (beta-1,4); D-Methionine; L-methionine; L-methionine-R-sulfoxide; L-Methionine Sulfoxide; magnesium; Mn2+; D-Mannitol; 3-(n-Morpholino)Propanesulfonic Acid; methanesulfonate; Sodium; Ammonium; nickel; NMN; Nitrite; Nitrate; O2; octadecanoate (n-C18:0); Ornithine; oxalate(2-); Lead; L-phenylalanine; Protoheme; hydrogenphosphate; (R)-Pantothenate; Diphosphate; Phenylpropanoate; Phosphonate; L-proline; Putrescine; Pyruvate; D-ribose; Salicin; D-glucitol; D-serine; L-serine; Siroheme; sulfate; Spermidine; Stachyose; Succinate; Sucrose; sulfoacetate; Taurine; Thiamin; Thymine; Trehalose; L-tryptophan; thiosulfate(2-); tetradecanoate (n-C14:0); L-tyrosine; uracil; L-valine; Xanthine; xanthosine; Zinc.

Genes: Serratia_liquefaciens_S45_bc45__testmultiplegenomes.RAST.CDS.1008, Serratia_liquefaciens_S45_bc45__testmultiplegenomes.RAST.CDS.3611, Serratia_liquefaciens_S45_bc45__testmultiplegenomes.RAST.CDS.3610, Serratia_liquefaciens_S45_bc45__testmultiplegenomes.RAST.CDS.3037, Serratia_liquefaciens_S45_bc45__testmultiplegenomes.RAST.CDS.1879, Serratia_liquefaciens_S45_bc45__testmultiplegenomes.RAST.CDS.2418, Serratia_liquefaciens_S45_bc45__testmultiplegenomes.RAST.CDS.764, Serratia_liquefaciens_S45_bc45__testmultiplegenomes.RAST.CDS.1878, Serratia_liquefaciens_S45_bc45__testmultiplegenomes.RAST.CDS.1876, Serratia_liquefaciens_S45_bc45__testmultiplegenomes.RAST.CDS.4366, Serratia_liquefaciens_S45_bc45__testmultiplegenomes.RAST.CDS.5261, Serratia_liquefaciens_S45_bc45__testmultiplegenomes.RAST.CDS.5262, Serratia_liquefaciens_S45_bc45__testmultiplegenomes.RAST.CDS.642, Serratia_liquefaciens_S45_bc45__testmultiplegenomes.RAST.CDS.2066, Serratia_liquefaciens_S45_bc45__testmultiplegenomes.RAST.CDS.3751, Serratia_liquefaciens_S45_bc45__testmultiplegenomes.RAST.CDS.3715, Serratia_liquefaciens_S45_bc45__testmultiplegenomes.RAST.CDS.5223, Serratia_liquefaciens_S45_bc45__testmultiplegenomes.RAST.CDS.1176, Serratia_liquefaciens_S45_bc45__testmultiplegenomes.RAST.CDS.1175, Serratia_liquefaciens_S45_bc45__testmultiplegenomes.RAST.CDS.1279, Serratia_liquefaciens_S45_bc45__testmultiplegenomes.RAST.CDS.1408, Serratia_liquefaciens_S45_bc45__testmultiplegenomes.RAST.CDS.2622, Serratia_liquefaciens_S45_bc45__testmultiplegenomes.RAST.CDS.2311, Serratia_liquefaciens_S45_bc45__testmultiplegenomes.RAST.CDS.1540, Serratia_liquefaciens_S45_bc45__testmultiplegenomes.RAST.CDS.1509, Serratia_liquefaciens_S45_bc45__testmultiplegenomes.RAST.CDS.2309, Serratia_liquefaciens_S45_bc45__testmultiplegenomes.RAST.CDS.4870, Serratia_liquefaciens_S45_bc45__testmultiplegenomes.RAST.CDS.4960, Serratia_liquefaciens_S45_bc45__testmultiplegenomes.RAST.CDS.5494, Serratia_liquefaciens_S45_bc45__testmultiplegenomes.RAST.CDS.2256, Serratia_liquefaciens_S45_bc45__testmultiplegenomes.RAST.CDS.413, Serratia_liquefaciens_S45_bc45__testmultiplegenomes.RAST.CDS.2310, Serratia_liquefaciens_S45_bc45__testmultiplegenomes.RAST.CDS.2324, Serratia_liquefaciens_S45_bc45__testmultiplegenomes.RAST.CDS.1631, Serratia_liquefaciens_S45_bc45__testmultiplegenomes.RAST.CDS.4214, Serratia_liquefaciens_S45_bc45__testmultiplegenomes.RAST.CDS.1510, Serratia_liquefaciens_S45_bc45__testmultiplegenomes.RAST.CDS.2325, Serratia_liquefaciens_S45_bc45__testmultiplegenomes.RAST.CDS.2623, Serratia_liquefaciens_S45_bc45__testmultiplegenomes.RAST.CDS.2512, Serratia_liquefaciens_S45_bc45__testmultiplegenomes.RAST.CDS.728, Serratia_liquefaciens_S45_bc45__testmultiplegenomes.RAST.CDS.2322, Serratia_liquefaciens_S45_bc45__testmultiplegenomes.RAST.CDS.2327, Serratia_liquefaciens_S45_bc45__testmultiplegenomes.RAST.CDS.1632, Serratia_liquefaciens_S45_bc45__testmultiplegenomes.RAST.CDS.640, Serratia_liquefaciens_S45_bc45__testmultiplegenomes.RAST.CDS.2316, Serratia_liquefaciens_S45_bc45__testmultiplegenomes.RAST.CDS.1853, Serratia_liquefaciens_S45_bc45__testmultiplegenomes.RAST.CDS.1854, Serratia_liquefaciens_S45_bc45__testmultiplegenomes.RAST.CDS.2330, Serratia_liquefaciens_S45_bc45__testmultiplegenomes.RAST.CDS.1409, Serratia_liquefaciens_S45_bc45__testmultiplegenomes.RAST.CDS.2331, Serratia_liquefaciens_S45_bc45__testmultiplegenomes.RAST.CDS.2301, Serratia_liquefaciens_S45_bc45__testmultiplegenomes.RAST.CDS.2912, Serratia_liquefaciens_S45_bc45__testmultiplegenomes.RAST.CDS.1059, Serratia_liquefaciens_S45_bc45__testmultiplegenomes.RAST.CDS.2319, Serratia_liquefaciens_S45_bc45__testmultiplegenomes.RAST.CDS.1047, Serratia_liquefaciens_S45_bc45__testmultiplegenomes.RAST.CDS.3204, Serratia_liquefaciens_S45_bc45__testmultiplegenomes.RAST.CDS.4964, Serratia_liquefaciens_S45_bc45__testmultiplegenomes.RAST.CDS.2326, Serratia_liquefaciens_S45_bc45__testmultiplegenomes.RAST.CDS.2313, Serratia_liquefaciens_S45_bc45__testmultiplegenomes.RAST.CDS.3021, Serratia_liquefaciens_S45_bc45__testmultiplegenomes.RAST.CDS.2009, Serratia_liquefaciens_S45_bc45__testmultiplegenomes.RAST.CDS.2308, Serratia_liquefaciens_S45_bc45__testmultiplegenomes.RAST.CDS.4961, Serratia_liquefaciens_S45_bc45__testmultiplegenomes.RAST.CDS.1880, Serratia_liquefaciens_S45_bc45__testmultiplegenomes.RAST.CDS.4959, Serratia_liquefaciens_S45_bc45__testmultiplegenomes.RAST.CDS.4962, Serratia_liquefaciens_S45_bc45__testmultiplegenomes.RAST.CDS.2307, Serratia_liquefaciens_S45_bc45__testmultiplegenomes.RAST.CDS.2312, Serratia_liquefaciens_S45_bc45__testmultiplegenomes.RAST.CDS.2320, Serratia_liquefaciens_S45_bc45__testmultiplegenomes.RAST.CDS.1490, Serratia_liquefaciens_S45_bc45__testmultiplegenomes.RAST.CDS.2321, Serratia_liquefaciens_S45_bc45__testmultiplegenomes.RAST.CDS.2315, Serratia_liquefaciens_S45_bc45__testmultiplegenomes.RAST.CDS.1216, Serratia_liquefaciens_S45_bc45__testmultiplegenomes.RAST.CDS.2334, Serratia_liquefaciens_S45_bc45__testmultiplegenomes.RAST.CDS.2511, Serratia_liquefaciens_S45_bc45__testmultiplegenomes.RAST.CDS.2314, Serratia_liquefaciens_S45_bc45__testmultiplegenomes.RAST.CDS.1543, Serratia_liquefaciens_S45_bc45__testmultiplegenomes.RAST.CDS.2332, Serratia_liquefaciens_S45_bc45__testmultiplegenomes.RAST.CDS.2317, Serratia_liquefaciens_S45_bc45__testmultiplegenomes.RAST.CDS.2318, Serratia_liquefaciens_S45_bc45__testmultiplegenomes.RAST.CDS.1541, Serratia_liquefaciens_S45_bc45__testmultiplegenomes.RAST.CDS.1212, Serratia_liquefaciens_S45_bc45__testmultiplegenomes.RAST.CDS.2323, Serratia_liquefaciens_S45_bc45__testmultiplegenomes.RAST.CDS.85, Serratia_liquefaciens_S45_bc45__testmultiplegenomes.RAST.CDS.5275, Serratia_liquefaciens_S45_bc45__testmultiplegenomes.RAST.CDS.214, Serratia_liquefaciens_S45_bc45__testmultiplegenomes.RAST.CDS.2302, Serratia_liquefaciens_S45_bc45__testmultiplegenomes.RAST.CDS.2067, Serratia_liquefaciens_S45_bc45__testmultiplegenomes.RAST.CDS.776, Serratia_liquefaciens_S45_bc45__testmultiplegenomes.RAST.CDS.1050, Serratia_liquefaciens_S45_bc45__testmultiplegenomes.RAST.CDS.3437, Serratia_liquefaciens_S45_bc45__testmultiplegenomes.RAST.CDS.777, Serratia_liquefaciens_S45_bc45__testmultiplegenomes.RAST.CDS.2329, Serratia_liquefaciens_S45_bc45__testmultiplegenomes.RAST.CDS.4226, Serratia_liquefaciens_S45_bc45__testmultiplegenomes.RAST.CDS.2343, Serratia_liquefaciens_S45_bc45__testmultiplegenomes.RAST.CDS.2010, Serratia_liquefaciens_S45_bc45__testmultiplegenomes.RAST.CDS.3047, Serratia_liquefaciens_S45_bc45__testmultiplegenomes.RAST.CDS.3636, Serratia_liquefaciens_S45_bc45__testmultiplegenomes.RAST.CDS.1633, Serratia_liquefaciens_S45_bc45__testmultiplegenomes.RAST.CDS.1630, Serratia_liquefaciens_S45_bc45__testmultiplegenomes.RAST.CDS.1629, Serratia_liquefaciens_S45_bc45__testmultiplegenomes.RAST.CDS.1628, Serratia_liquefaciens_S45_bc45__testmultiplegenomes.RAST.CDS.3145, Serratia_liquefaciens_S45_bc45__testmultiplegenomes.RAST.CDS.2333, Serratia_liquefaciens_S45_bc45__testmultiplegenomes.RAST.CDS.3492, Serratia_liquefaciens_S45_bc45__testmultiplegenomes.RAST.CDS.2620, Serratia_liquefaciens_S45_bc45__testmultiplegenomes.RAST.CDS.2619, Serratia_liquefaciens_S45_bc45__testmultiplegenomes.RAST.CDS.1881, Serratia_liquefaciens_S45_bc45__testmultiplegenomes.RAST.CDS.1494

Subsystem: Exchange/demand reaction